One subsystem of Mergem of  translated to metanetx (mergem v1.1.0) (natJimenez/eukaryo_methods), a genome-scale metabolic model of an organism or community that the file does not name: 7 reactions and 11 genes.

- 4,4-dimethyl-5-α-cholesta-8,14,24-trien-3-β-ol + NADPH + H+ → 14-demethyllanosterol + NADP+ in the cytosol. 14-demethyllanosterol Δ14 reductase, encoded by gp_EGW__ONE____TWO____TWO____FIVE____ZERO______FOUR____SIX______ONE__ or gp_EGV__NINE____TWO____FIVE____ZERO____ZERO______FOUR____SIX______ONE__.
- 4α-carboxy-4β-methyl-5α-cholesta-8,24-dien-3β-ol + NAD(P)+ → 3-dehydro-4-methylzymosterol + NAD(P)H + CO2 in the cytosol. 4α-carboxy-4β-methyl-5α-cholesta-8,24-dien-3β-ol 3-dehydrogenase (decarboxylating), encoded by gp_EGW__ZERO____THREE____EIGHT____SEVEN____THREE______FOUR____SIX______ONE__ or gp_EGV__NINE____FOUR____ONE____THREE____NINE______FOUR____SIX______ONE__ or gp_EGW__ZERO____FIVE____ZERO____NINE____ONE______FOUR____SIX______ONE__.
- H+ + 3-dehydro-4-methylzymosterol + NADPH → 4α-methyl-5α-cholesta-8,24-dien-3β-ol + NADP+ in the cytosol. 3-keto sterol reductase, encoded by gp_EGW__ONE____TWO____FIVE____EIGHT____EIGHT______FOUR____SIX______ONE__ or gp_EGW__ZERO____SIX____ONE____SIX____SEVEN______FOUR____SIX______ONE__ or gp_EGV__NINE____NINE____FOUR____SEVEN____SIX______FOUR____SIX______ONE__.
- 4α-carboxy-5α-cholesta-8,24-dien-3β-ol + NAD(P)+ → CO2 + zymosterone + NAD(P)H in the cytosol. 4α-carboxy-5α-cholesta-8,24-dien-3β-ol:NAD(P)+ 3-dehydrogenase (decarboxylating), encoded by gp_EGW__ZERO____THREE____EIGHT____SEVEN____THREE______FOUR____SIX______ONE__ or gp_EGV__NINE____FOUR____ONE____THREE____NINE______FOUR____SIX______ONE__ or gp_EGW__ZERO____FIVE____ZERO____NINE____ONE______FOUR____SIX______ONE__.
- H+ + zymosterone + NADPH → zymosterol + NADP+ in the cytosol. zymosterol 3-dehydrogenase, encoded by gp_EGW__ONE____TWO____FIVE____EIGHT____EIGHT______FOUR____SIX______ONE__ or gp_EGW__ZERO____SIX____ONE____SIX____SEVEN______FOUR____SIX______ONE__ or gp_EGV__NINE____NINE____FOUR____SEVEN____SIX______FOUR____SIX______ONE__.
- 5α-cholesta-7,24-dien-3β-ol ⇌ zymosterol in the cytosol. Δ8Δ24-cholestadien-3β-ol Δ7-Δ8-isomerase, encoded by gp_EGW__ZERO____SIX____ONE____ONE____FOUR______FOUR____SIX______ONE__ or gp_EGW__ZERO____FOUR____SIX____ONE____FIVE______FOUR____SIX______ONE__.
- 7-dehydrocholesterol + NADPH + H+ → cholesterol + NADP+ in the cytosol. 7-dehydrocholesterol reductase, encoded by gp_EGW__ZERO____ONE____NINE____TWO____SEVEN______FOUR____SIX______ONE__.

Subsystem: cholesterol biosynthesis I